Pathway: Metabolic pathways - Tetrahymena thermophila (part 6 of 6)
KEGG pathway tet01100
Organism: Tetrahymena thermophila (Eukaryotes > Protists > Alveolates > Ciliates)
Derived from the reference map by orthology, which does not show that the pathway is active here.

Further reactions:
  Dolichyl phosphate D-mannose <=> GDP-mannose + Dolichyl phosphate. GDP-mannose + Dolichyl phosphate <=> GDP + Dolichyl phosphate D-mannose (R01009, EC 2.4.1.83). Catalysed by dolichol-phosphate mannosyltransferase: TTHERM_00069210; dolichol phosphate-mannose biosynthesis regulatory protein: TTHERM_000140792, TTHERM_000295199; dolichol-phosphate mannosyltransferase subunit 3: TTHERM_00794310.
  D-Ribose <=> D-Ribose 5-phosphate. ATP + D-Ribose <=> ADP + D-Ribose 5-phosphate (R01051, EC 2.7.1.15). Catalysed by ribokinase: TTHERM_00312950.
  ADP-ribose <=> D-Ribose 5-phosphate. ADP-ribose + H2O <=> AMP + D-Ribose 5-phosphate (R01054, EC 3.6.1.13, 3.6.1.-). Catalysed by ADP-ribose diphosphatase: TTHERM_00113100, TTHERM_00442120.
  P1,P4-Bis(5'-guanosyl) tetraphosphate <=> GTP. P1,P4-Bis(5'-guanosyl) tetraphosphate + H2O <=> GTP + GMP (R01232, EC 3.6.1.17). Catalysed by bis(5'-nucleosidyl)-tetraphosphatase: TTHERM_000498260.
  2-Oxosuccinamate <=> Oxaloacetate. 2-Oxosuccinamate + H2O <=> Oxaloacetate + Ammonia (R00348, EC 3.5.1.3). Catalysed by omega-amidase: TTHERM_00239150.
  alpha-D-Xylose 1-phosphate <=> UDP-D-xylose. UTP + alpha-D-Xylose 1-phosphate <=> Diphosphate + UDP-D-xylose (R01471, EC 2.7.7.64). Catalysed by UDP-sugar pyrophosphorylase: TTHERM_00929520, TTHERM_00951720.
  Deoxycytidine <=> dCMP. dCMP + H2O <=> Deoxycytidine + Orthophosphate (R01664, EC 3.1.3.5, 3.1.3.89). Catalysed by 5'-nucleotidase: TTHERM_00077120, TTHERM_00105640, TTHERM_00149320; 5'-deoxynucleotidase: TTHERM_00474740.
  (R)-S-Lactoylglutathione <=> (R)-Lactate. (R)-S-Lactoylglutathione + H2O <=> Glutathione + (R)-Lactate (R01736, EC 3.1.2.6). Catalysed by hydroxyacylglutathione hydrolase: TTHERM_00052170, TTHERM_01467280.
  ADP-ribose <=> alpha-D-Ribose 1-phosphate. ADP-ribose + H2O <=> alpha-D-Ribose 1-phosphate + AMP (R01885, EC 3.6.1.21). Catalysed by ADP-sugar diphosphatase: TTHERM_000421119.
  Imidazole-4-acetaldehyde <=> Imidazole-4-acetate. Imidazole-4-acetaldehyde + NAD+ + H2O <=> Imidazole-4-acetate + NADH + H+ (R04065, EC 1.2.1.3). Catalysed by aldehyde dehydrogenase (NAD+): TTHERM_00405530, TTHERM_00530250, TTHERM_00729250; aldehyde dehydrogenase family 7 member A1: TTHERM_00678220.
  N-Methylhistamine <=> Methylimidazole acetaldehyde. N-Methylhistamine + H2O + Oxygen <=> Methylimidazole acetaldehyde + Ammonia + Hydrogen peroxide (R04674, EC 1.4.3.4). Catalysed by monoamine oxidase: TTHERM_00840170.
  Arachidonate <=> Phosphatidylcholine. Phosphatidylcholine + H2O <=> 1-Acyl-sn-glycero-3-phosphocholine + Arachidonate (R01317, EC 3.1.1.4). Catalysed by TAG lipase / steryl ester hydrolase / phospholipase A2 / LPA acyltransferase: TTHERM_00548040, TTHERM_00825330.
  Nicotinamide-beta-riboside <=> Nicotinamide D-ribonucleotide. Nicotinamide D-ribonucleotide + H2O <=> Nicotinamide-beta-riboside + Orthophosphate (R02323, EC 3.1.3.5). Catalysed by 5'-nucleotidase: TTHERM_00077120, TTHERM_00105640, TTHERM_00149320.
  Nicotinamide D-ribonucleotide <=> NAD+. ATP + Nicotinamide D-ribonucleotide <=> Diphosphate + NAD+ (R00137, EC 2.7.7.1, 2.7.7.18). Catalysed by nicotinamide mononucleotide adenylyltransferase: TTHERM_00012970.
  Nicotinamide-beta-riboside <=> Nicotinamide D-ribonucleotide. ATP + Nicotinamide-beta-riboside <=> ADP + Nicotinamide D-ribonucleotide (R02324, EC 2.7.1.22). Catalysed by nicotinamide/nicotinate riboside kinase: TTHERM_00355260.
  Cysteamine <=> Hypotaurine. Cysteamine + Oxygen <=> Hypotaurine (R02467, EC 1.13.11.19). Catalysed by cysteamine dioxygenase: TTHERM_000723389.
  Deoxycytidine <=> Deoxyuridine. Deoxycytidine + H2O <=> Deoxyuridine + Ammonia (R02485, EC 3.5.4.5). Catalysed by cytidine deaminase: TTHERM_00389850.
  Deoxyuridine <=> dUMP. ATP + Deoxyuridine <=> ADP + dUMP (R02099, EC 2.7.1.21). Catalysed by thymidine kinase: TTHERM_00487030.
  Deoxyuridine <=> dUMP. dUMP + H2O <=> Deoxyuridine + Orthophosphate (R02102, EC 3.1.3.5, 3.1.3.89). Catalysed by 5'-nucleotidase: TTHERM_00077120, TTHERM_00105640, TTHERM_00149320; 5'-deoxynucleotidase: TTHERM_00474740.
  Deoxyuridine <=> Uracil. Deoxyuridine + Orthophosphate <=> Uracil + 2-Deoxy-D-ribose 1-phosphate (R02484, EC 2.4.2.4). Catalysed by thymidine phosphorylase: TTHERM_00790780.
  Prostaglandin F2alpha <=> Prostaglandin E2. Prostaglandin F2alpha + NADP+ <=> Prostaglandin E2 + NADPH + H+ (R02581, EC 1.1.1.184, 1.1.1.189). Catalysed by carbonyl reductase 1: TTHERM_00187260, TTHERM_00557790.
  Prostaglandin E2 <=> Prostaglandin H2. Prostaglandin H2 <=> Prostaglandin E2 (R02265, EC 5.3.99.3). Catalysed by microsomal prostaglandin-E synthase 2: TTHERM_00945270.
  N-Trimethyl-2-aminoethylphosphonate <=> CMP-N-trimethyl-2-aminoethylphosphonate. CTP + N-Trimethyl-2-aminoethylphosphonate <=> Diphosphate + CMP-N-trimethyl-2-aminoethylphosphonate (R02590, EC 2.7.7.15). Catalysed by choline-phosphate cytidylyltransferase: TTHERM_00318830.
  beta-D-Fructose 6-phosphate <=> alpha-D-Glucose 6-phosphate. alpha-D-Glucose 6-phosphate <=> beta-D-Fructose 6-phosphate (R02740, EC 5.3.1.9). Catalysed by glucose-6-phosphate isomerase: TTHERM_01108700.
  2-Deoxy-D-ribose 5-phosphate <=> D-Glyceraldehyde 3-phosphate. 2-Deoxy-D-ribose 5-phosphate <=> D-Glyceraldehyde 3-phosphate + Acetaldehyde (R01066, EC 4.1.2.4). Catalysed by deoxyribose-phosphate aldolase: TTHERM_00191620.
  2-Deoxy-D-ribose 5-phosphate <=> Deoxyribose. 2-Deoxy-D-ribose 5-phosphate + ADP <=> Deoxyribose + ATP (R02750, EC 2.7.1.15). Catalysed by ribokinase: TTHERM_00312950.
  P1,P4-Bis(5'-xanthosyl) tetraphosphate <=> XTP. P1,P4-Bis(5'-xanthosyl) tetraphosphate + H2O <=> XTP + Xanthosine 5'-phosphate (R02805, EC 3.6.1.17). Catalysed by bis(5'-nucleosidyl)-tetraphosphatase: TTHERM_000498260.
  XTP <=> Xanthosine 5'-phosphate. XTP + H2O <=> Xanthosine 5'-phosphate + Diphosphate (R02720, EC 3.6.1.66). Catalysed by XTP/dITP diphosphohydrolase: TTHERM_00041460, TTHERM_00624470.
  5-Hydroxyindoleacetaldehyde <=> Serotonin. Serotonin + H2O + Oxygen <=> 5-Hydroxyindoleacetaldehyde + Ammonia + Hydrogen peroxide (R02908, EC 1.4.3.4). Catalysed by monoamine oxidase: TTHERM_00840170.
  Pantetheine <=> Pantetheine 4'-phosphate. ATP + Pantetheine <=> ADP + Pantetheine 4'-phosphate (R02971, EC 2.7.1.33). Catalysed by type II pantothenate kinase: TTHERM_00686250, TTHERM_01142820.
  Leukotriene B4 <=> Leukotriene A4. Leukotriene A4 + H2O <=> Leukotriene B4 (R03057, EC 3.3.2.6). Catalysed by leukotriene-A4 hydrolase: TTHERM_00579060, TTHERM_00579070, TTHERM_00637080.
  4-Trimethylammoniobutanal <=> 4-Trimethylammoniobutanoate. 4-Trimethylammoniobutanal + NAD+ + H2O <=> 4-Trimethylammoniobutanoate + NADH + H+ (R03283, EC 1.2.1.3). Catalysed by aldehyde dehydrogenase (NAD+): TTHERM_00405530, TTHERM_00530250, TTHERM_00729250; aldehyde dehydrogenase family 7 member A1: TTHERM_00678220.
  D-myo-Inositol 1,3-bisphosphate <=> Inositol 1-phosphate. D-myo-Inositol 1,3-bisphosphate + H2O <=> Inositol 1-phosphate + Orthophosphate (R03330, EC 3.1.3.64). Catalysed by myotubularin: TTHERM_00293460.
  1D-myo-Inositol 3,4,5,6-tetrakisphosphate <=> 1D-myo-Inositol 1,3,4,5,6-pentakisphosphate. ATP + 1D-myo-Inositol 3,4,5,6-tetrakisphosphate <=> ADP + 1D-myo-Inositol 1,3,4,5,6-pentakisphosphate (R03479, EC 2.7.1.134). Catalysed by inositol-1,3,4-trisphosphate 5/6-kinase / inositol-tetrakisphosphate 1-kinase: TTHERM_00530360.
  D-Allose 6-phosphate <=> D-Allulose 6-phosphate (R09030, EC 5.3.1.6). Catalysed by ribose 5-phosphate isomerase B: TTHERM_000664068, TTHERM_00411870.
  Hydrogen selenide <=> Selenophosphoric acid. ATP + Hydrogen selenide + H2O <=> AMP + Selenophosphoric acid + Orthophosphate (R03595, EC 2.7.9.3). Catalysed by selenide, water dikinase: TTHERM_00522580.
  Selenophosphoric acid <=> L-Selenocysteinyl-tRNA(Sec). O-Phosphoseryl-tRNA(Sec) + Selenophosphoric acid + H2O <=> L-Selenocysteinyl-tRNA(Sec) + 2 Orthophosphate (R08224, EC 2.9.1.2). Catalysed by O-phospho-L-seryl-tRNASec:L-selenocysteinyl-tRNA synthase: TTHERM_00703650.
  Linoleate <=> Phosphatidylcholine. Phosphatidylcholine + H2O <=> 1-Acyl-sn-glycero-3-phosphocholine + Linoleate (R07064, EC 3.1.1.4). Catalysed by TAG lipase / steryl ester hydrolase / phospholipase A2 / LPA acyltransferase: TTHERM_00548040, TTHERM_00825330.
  Glutaminyl-tRNA <=> L-Glutamine. ATP + L-Glutamine + tRNA(Gln) <=> AMP + Diphosphate + Glutaminyl-tRNA (R03652, EC 6.1.1.18). Catalysed by glutaminyl-tRNA synthetase: TTHERM_00056140, TTHERM_00721810.
  Aminoacetone <=> Methylglyoxal. Aminoacetone + H2O + Oxygen <=> Methylglyoxal + Ammonia + Hydrogen peroxide (R02529, EC 1.4.3.4). Catalysed by monoamine oxidase: TTHERM_00840170.
  Tryparedoxin <=> Tryparedoxin disulfide. 2'-Deoxyribonucleoside diphosphate + Tryparedoxin disulfide + H2O <=> Ribonucleoside diphosphate + Tryparedoxin (R08363, EC 1.17.4.1). Catalysed by ribonucleoside-diphosphate reductase subunit M2: TTHERM_00242370.
  Protein lysine <=> Protein N6-methyl-L-lysine. Protein lysine + S-Adenosyl-L-methionine <=> Protein N6-methyl-L-lysine + S-Adenosyl-L-homocysteine (R03875, EC 2.1.1.354, 2.1.1.60). Catalysed by calmodulin-lysine N-methyltransferase: TTHERM_000310869; [histone H3]-lysine4 N-trimethyltransferase ATXR3: TTHERM_00239400, TTHERM_00486440.
  Protein N6-methyl-L-lysine <=> Protein N6,N6-dimethyl-L-lysine. S-Adenosyl-L-methionine + Protein N6-methyl-L-lysine <=> S-Adenosyl-L-homocysteine + Protein N6,N6-dimethyl-L-lysine (R04866, EC 2.1.1.354, 2.1.1.60). Catalysed by calmodulin-lysine N-methyltransferase: TTHERM_000310869; [histone H3]-lysine4 N-trimethyltransferase ATXR3: TTHERM_00239400, TTHERM_00486440.
  Protein N6,N6-dimethyl-L-lysine <=> Protein N6,N6,N6-trimethyl-L-lysine. S-Adenosyl-L-methionine + Protein N6,N6-dimethyl-L-lysine <=> S-Adenosyl-L-homocysteine + Protein N6,N6,N6-trimethyl-L-lysine (R04867, EC 2.1.1.354, 2.1.1.60). Catalysed by calmodulin-lysine N-methyltransferase: TTHERM_000310869; [histone H3]-lysine4 N-trimethyltransferase ATXR3: TTHERM_00239400, TTHERM_00486440.
  L-Glutamyl-tRNA(Gln) <=> L-Glutamate. ATP + L-Glutamate + tRNA(Gln) <=> AMP + Diphosphate + L-Glutamyl-tRNA(Gln) (R03651, EC 6.1.1.24). Catalysed by nondiscriminating glutamyl-tRNA synthetase: TTHERM_00471840.
  3-Hydroxyisovaleryl-CoA <=> 3-Methylcrotonyl-CoA. 3-Hydroxyisovaleryl-CoA <=> 3-Methylcrotonyl-CoA + H2O (R04137, EC 4.2.1.17). Catalysed by enoyl-CoA hydratase: TTHERM_00055990.
  Globoside <=> alpha-D-Galactosyl-(1->4)-beta-D-galactosyl-(1->4)-beta-D-glucosyl-(1<->1)-ceramide. alpha-D-Galactosyl-(1->4)-beta-D-galactosyl-(1->4)-beta-D-glucosyl-(1<->1)-ceramide + N-Acetyl-D-galactosamine <=> Globoside + H2O (R04184, EC 3.2.1.52). Catalysed by hexosaminidase: TTHERM_00129820, TTHERM_00129830, TTHERM_00191450, TTHERM_00494870, TTHERM_01068140.
  alpha-D-Galactosyl-(1->4)-beta-D-galactosyl-(1->4)-beta-D-glucosyl-(1<->1)-ceramide <=> Lactosylceramide. alpha-D-Galactosyl-(1->4)-beta-D-galactosyl-(1->4)-beta-D-glucosyl-(1<->1)-ceramide + H2O <=> D-Galactose + Lactosylceramide (R03618, EC 3.2.1.22). Catalysed by alpha-galactosidase: TTHERM_00043770, TTHERM_01181990.
  (2S,3S)-3-Hydroxy-2-methylbutanoyl-CoA <=> 2-Methylacetoacetyl-CoA. (2S,3S)-3-Hydroxy-2-methylbutanoyl-CoA + NAD+ <=> 2-Methylacetoacetyl-CoA + NADH + H+ (R04203, EC 1.1.1.178, 1.1.1.35). Catalysed by 3-hydroxyacyl-CoA dehydrogenase / 3-hydroxy-2-methylbutyryl-CoA dehydrogenase: TTHERM_00085280, TTHERM_00085290, TTHERM_00085300, TTHERM_00085310.
  (2S,3S)-3-Hydroxy-2-methylbutanoyl-CoA <=> 2-Methylbut-2-enoyl-CoA. (2S,3S)-3-Hydroxy-2-methylbutanoyl-CoA <=> 2-Methylbut-2-enoyl-CoA + H2O (R04204, EC 4.2.1.17). Catalysed by enoyl-CoA hydratase: TTHERM_00055990.
  2-Aminoethylphosphonate <=> CMP-2-aminoethylphosphonate. CTP + 2-Aminoethylphosphonate <=> Diphosphate + CMP-2-aminoethylphosphonate (R04247, EC 2.7.7.14). Catalysed by ethanolamine-phosphate cytidylyltransferase: TTHERM_00015980, TTHERM_00429910.
  CMP-2-aminoethylphosphonate <=> Diacylglyceryl-2-aminoethylphosphonate. CMP-2-aminoethylphosphonate + 1,2-Diacyl-sn-glycerol <=> CMP + Diacylglyceryl-2-aminoethylphosphonate (R04920, EC 2.7.8.1). Catalysed by ethanolaminephosphotransferase: TTHERM_00149660, TTHERM_00293430, TTHERM_00535750, TTHERM_00656029, TTHERM_00688510.
  O-1-Alk-1-enyl-2-acyl-sn-glycero-3-phosphoethanolamine <=> 1-Alkenyl-2-acylglycerol. O-1-Alk-1-enyl-2-acyl-sn-glycero-3-phosphoethanolamine + H2O <=> 1-Alkenyl-2-acylglycerol + Ethanolamine phosphate (R07381, EC 3.1.4.3). Catalysed by phospholipase C: TTHERM_00279710, TTHERM_00417920, TTHERM_00417930, TTHERM_00417940, TTHERM_00467860, TTHERM_02563200.
  O-1-Alk-1-enyl-2-acyl-sn-glycero-3-phosphoethanolamine <=> 1-Alkenyl-2-acylglycerol. O-1-Alk-1-enyl-2-acyl-sn-glycero-3-phosphoethanolamine + CMP <=> 1-Alkenyl-2-acylglycerol + CDP-ethanolamine (R07384, EC 2.7.8.1). Catalysed by ethanolaminephosphotransferase: TTHERM_00149660, TTHERM_00293430, TTHERM_00535750, TTHERM_00656029, TTHERM_00688510.
  O-1-Alk-1-enyl-2-acyl-sn-glycero-3-phosphoethanolamine <=> 2-Acyl-1-(1-alkenyl)-sn-glycero-3-phosphate. O-1-Alk-1-enyl-2-acyl-sn-glycero-3-phosphoethanolamine + H2O <=> 2-Acyl-1-(1-alkenyl)-sn-glycero-3-phosphate + Ethanolamine (R07385, EC 3.1.4.4). Catalysed by phospholipase D1/2: TTHERM_00048790, TTHERM_00187130, TTHERM_00327420, TTHERM_00827020.
  Phosphatidylinositol-3,4,5-trisphosphate <=> 1-Phosphatidyl-D-myo-inositol 4,5-bisphosphate. Phosphatidylinositol-3,4,5-trisphosphate + H2O <=> 1-Phosphatidyl-D-myo-inositol 4,5-bisphosphate + Orthophosphate (R04513, EC 3.1.3.67). Catalysed by phosphatidylinositol-3,4,5-trisphosphate 3-phosphatase and dual-specificity protein phosphatase PTEN: TTHERM_00313160, TTHERM_00467300, TTHERM_00538950, TTHERM_00538980.
  Phosphatidylinositol-3,4,5-trisphosphate <=> 1-Phosphatidyl-D-myo-inositol 4,5-bisphosphate. ATP + 1-Phosphatidyl-D-myo-inositol 4,5-bisphosphate <=> ADP + Phosphatidylinositol-3,4,5-trisphosphate (R04545, EC 2.7.1.153). Catalysed by phosphatidylinositol-4,5-bisphosphate 3-kinase catalytic subunit alpha/beta/delta: TTHERM_00951960.
  N-Acetyl-D-galactosaminyl-(N-acetylneuraminyl)-D-galactosyl-D-glucosylceramide <=> GM3. N-Acetyl-D-galactosaminyl-(N-acetylneuraminyl)-D-galactosyl-D-glucosylceramide + H2O <=> GM3 + N-Acetyl-D-galactosamine (R04586, EC 3.2.1.52). Catalysed by hexosaminidase: TTHERM_00129820, TTHERM_00129830, TTHERM_00191450, TTHERM_00494870, TTHERM_01068140.
  5-Hydroxyindoleacetaldehyde <=> 5-Hydroxyindoleacetate. 5-Hydroxyindoleacetaldehyde + NAD+ + H2O <=> 5-Hydroxyindoleacetate + H+ + NADH (R04903, EC 1.2.1.3). Catalysed by aldehyde dehydrogenase (NAD+): TTHERM_00405530, TTHERM_00530250, TTHERM_00729250; aldehyde dehydrogenase family 7 member A1: TTHERM_00678220.
  5-Hydroxykynurenamine <=> 4,6-Dihydroxyquinoline. 5-Hydroxykynurenamine + H2O + Oxygen <=> 4,6-Dihydroxyquinoline + Ammonia + Hydrogen peroxide + H2O (R04908, EC 1.4.3.4). Catalysed by monoamine oxidase: TTHERM_00840170.
  5-Hydroxykynurenamine <=> 5-Hydroxykynurenine. 5-Hydroxykynurenamine + CO2 <=> 5-Hydroxykynurenine (R04909, EC 4.1.1.28). Catalysed by aromatic-L-amino-acid/L-tryptophan decarboxylase: TTHERM_00929550.
  Se-Methyl-L-selenocysteine <=> Methaneselenol. Se-Methyl-L-selenocysteine + H2O <=> Pyruvate + Ammonia + Methaneselenol (R09366, EC 4.4.1.1, 4.4.1.13). Catalysed by kynurenine---oxoglutarate transaminase / cysteine-S-conjugate beta-lyase / glutamine---phenylpyruvate transaminase: TTHERM_00140940; cystathionine gamma-lyase: TTHERM_00052400.
  L-Selenocystathionine <=> Selenohomocysteine. L-Selenocystathionine + H2O <=> Selenohomocysteine + Ammonia + Pyruvate (R04941, EC 4.4.1.13). Catalysed by kynurenine---oxoglutarate transaminase / cysteine-S-conjugate beta-lyase / glutamine---phenylpyruvate transaminase: TTHERM_00140940.
  L-Selenomethionine <=> Methaneselenol. L-Selenomethionine + H2O <=> Methaneselenol + Ammonia + 2-Oxobutanoate (R04770, EC 4.4.1.1). Catalysed by cystathionine gamma-lyase: TTHERM_00052400.
  L-Selenomethionine <=> Selenomethionyl-tRNA(Met). ATP + L-Selenomethionine + tRNA(Met) <=> AMP + Diphosphate + Selenomethionyl-tRNA(Met) (R04773, EC 6.1.1.10). Catalysed by methionyl-tRNA synthetase: TTHERM_00691810, TTHERM_01145010.
  GA2 <=> Lactosylceramide. GA2 + H2O <=> Lactosylceramide + N-Acetyl-D-galactosamine (R03492, EC 3.2.1.52). Catalysed by hexosaminidase: TTHERM_00129820, TTHERM_00129830, TTHERM_00191450, TTHERM_00494870, TTHERM_01068140.
  trans-3-Chloroacrylic acid <=> trans-3-Chloroallyl aldehyde. trans-3-Chloroallyl aldehyde + H2O <=> trans-3-Chloroacrylic acid + 2 H+ (R05237, EC 1.2.1.3). Catalysed by aldehyde dehydrogenase (NAD+): TTHERM_00405530, TTHERM_00530250, TTHERM_00729250.
  cis-3-Chloroacrylic acid <=> cis-3-Chloroallyl aldehyde. cis-3-Chloroallyl aldehyde + H2O <=> cis-3-Chloroacrylic acid + 2 H+ (R05238, EC 1.2.1.3). Catalysed by aldehyde dehydrogenase (NAD+): TTHERM_00405530, TTHERM_00530250, TTHERM_00729250.
  Chloroacetic acid <=> Chloroacetaldehyde. Chloroacetaldehyde + NAD+ + H2O <=> Chloroacetic acid + NADH + H+ (R05286, EC 1.2.1.3). Catalysed by aldehyde dehydrogenase (NAD+): TTHERM_00405530, TTHERM_00530250, TTHERM_00729250.
  1-Phosphatidyl-1D-myo-inositol 3,5-bisphosphate <=> 1-Phosphatidyl-1D-myo-inositol 3-phosphate. ATP + 1-Phosphatidyl-1D-myo-inositol 3-phosphate <=> ADP + 1-Phosphatidyl-1D-myo-inositol 3,5-bisphosphate (R05802, EC 2.7.1.150). Catalysed by 1-phosphatidylinositol-3-phosphate 5-kinase: TTHERM_01005090.
  Forssman antigen <=> Globoside. H2O + Forssman antigen <=> N-Acetyl-D-galactosamine + Globoside (R05966, EC 3.2.1.49). Catalysed by alpha-N-acetylgalactosaminidase: TTHERM_00136050.
  1-(1-Alkenyl)-sn-glycero-3-phosphoethanolamine <=> O-1-Alk-1-enyl-2-acyl-sn-glycero-3-phosphoethanolamine. O-1-Alk-1-enyl-2-acyl-sn-glycero-3-phosphoethanolamine + H2O <=> 1-(1-Alkenyl)-sn-glycero-3-phosphoethanolamine + Carboxylate (R07379, EC 3.1.1.4). Catalysed by TAG lipase / steryl ester hydrolase / phospholipase A2 / LPA acyltransferase: TTHERM_00548040, TTHERM_00825330.
  1-(1-Alkenyl)-sn-glycero-3-phosphoethanolamine <=> 1-(1-Alkenyl)-sn-glycero-3-phosphate. 1-(1-Alkenyl)-sn-glycero-3-phosphoethanolamine + H2O <=> 1-(1-Alkenyl)-sn-glycero-3-phosphate + Ethanolamine (R07388, EC 3.1.4.39). Catalysed by lysophospholipase D: TTHERM_000145009, TTHERM_00957590, TTHERM_01029970.
  (R)-Lipoate <=> Lipoyl-AMP. ATP + (R)-Lipoate <=> Diphosphate + Lipoyl-AMP (R07770, EC 6.3.1.20). Catalysed by lipoate---protein ligase: TTHERM_00535630, TTHERM_01075670.
  9-cis-Retinol <=> 9-cis-Retinal. 9-cis-Retinol + NADP+ <=> 9-cis-Retinal + NADPH + H+ (R08383, EC 1.1.1.-). Catalysed by dehydrogenase/reductase SDR family member 4: TTHERM_00011540.
  N-Acetyl-D-galactosamine <=> N-Acetyl-alpha-D-galactosamine 1-phosphate. N-Acetyl-D-galactosamine + ATP <=> N-Acetyl-alpha-D-galactosamine 1-phosphate + ADP (R08967, EC 2.7.1.157). Catalysed by N-acetylgalactosamine kinase: TTHERM_00145260, TTHERM_00703700.
  Links Long-chain acyl-CoA and CoA. Long-chain acyl-CoA + H2O <=> Long-chain fatty acid + CoA (R09450, EC 3.1.2.2). Catalysed by acyl-coenzyme A thioesterase THEM4: TTHERM_00310740.
  Phosphatidylinositol-3,4,5-trisphosphate <=> 1-Phosphatidyl-1D-myo-inositol 3,4-bisphosphate. Phosphatidylinositol-3,4,5-trisphosphate + H2O <=> 1-Phosphatidyl-1D-myo-inositol 3,4-bisphosphate + Orthophosphate (R09827, EC 3.1.3.36). Catalysed by inositol polyphosphate 5-phosphatase INPP5E: TTHERM_000490669; synaptojanin: TTHERM_00035480, TTHERM_00304330, TTHERM_00329680, TTHERM_00348160, TTHERM_00470460, TTHERM_00931900.
  Very-long-chain (3R)-3-hydroxyacyl-CoA <=> Very-long-chain 3-oxoacyl-CoA. Very-long-chain (3R)-3-hydroxyacyl-CoA + NADP+ <=> Very-long-chain 3-oxoacyl-CoA + NADPH + H+ (R10826, EC 1.1.1.330). Catalysed by 17beta-estradiol 17-dehydrogenase / very-long-chain 3-oxoacyl-CoA reductase: TTHERM_000024129, TTHERM_00137730, TTHERM_00144850, TTHERM_00462940, TTHERM_00537330.
  Very-long-chain (3R)-3-hydroxyacyl-CoA <=> Very-long-chain trans-2,3-dehydroacyl-CoA. Very-long-chain (3R)-3-hydroxyacyl-CoA <=> Very-long-chain trans-2,3-dehydroacyl-CoA + H2O (R10827, EC 4.2.1.134). Catalysed by very-long-chain (3R)-3-hydroxyacyl-CoA dehydratase: TTHERM_00538900.
  1-Phosphatidyl-1D-myo-inositol 3,5-bisphosphate <=> 1-Phosphatidyl-1D-myo-inositol 5-phosphate. 1-Phosphatidyl-1D-myo-inositol 3,5-bisphosphate + H2O <=> 1-Phosphatidyl-1D-myo-inositol 5-phosphate + Orthophosphate (R10928, EC 3.1.3.95). Catalysed by myotubularin: TTHERM_00293460; myotubularin-related protein 1/2: TTHERM_00068150.
  (S)-2-Aminobutanoate <=> 2-Oxobutanoate. (S)-2-Aminobutanoate + 2-Oxoglutarate <=> 2-Oxobutanoate + L-Glutamate (R10991, EC 2.6.1.42). Catalysed by branched-chain amino acid aminotransferase: TTHERM_00765280.
  (S)-2-Aminobutanoate <=> gamma-L-Glutamyl-L-2-aminobutyrate. ATP + L-Glutamate + (S)-2-Aminobutanoate <=> ADP + Orthophosphate + gamma-L-Glutamyl-L-2-aminobutyrate (R10993, EC 6.3.2.2). Catalysed by glutamate---cysteine ligase catalytic subunit: TTHERM_00250970.
  gamma-L-Glutamyl-L-2-aminobutyrate <=> Ophthalmate. ATP + gamma-L-Glutamyl-L-2-aminobutyrate + Glycine <=> ADP + Orthophosphate + Ophthalmate (R10994, EC 6.3.2.3). Catalysed by glutathione synthase: TTHERM_01049360.
  (R)-Lipoate <=> Enzyme N6-(lipoyl)lysine. ATP + (R)-Lipoate + [Lipoyl-carrier protein]-L-lysine <=> Protein N6-(lipoyl)lysine + AMP + Diphosphate (R11143, EC 6.3.1.20). Catalysed by lipoate---protein ligase: TTHERM_00535630, TTHERM_01075670.
  1-Phosphatidyl-1D-myo-inositol 3,5-bisphosphate <=> 1-Phosphatidyl-1D-myo-inositol 3-phosphate. 1-Phosphatidyl-1D-myo-inositol 3,5-bisphosphate + H2O <=> 1-Phosphatidyl-1D-myo-inositol 3-phosphate + Orthophosphate (R12124, EC 3.1.3.-). Catalysed by phosphatidylinositol 3,5-bisphosphate 5-phosphatase: TTHERM_00656010.
  (R)-Lipoate <=> Lipoylprotein. ATP + (R)-Lipoate + Glycine cleavage system H <=> Lipoylprotein + AMP + Diphosphate (R12433, EC 6.3.1.20). Catalysed by lipoate---protein ligase: TTHERM_00535630, TTHERM_01075670.
  Dihydrolipoate <=> Dihydrolipoyl-AMP. ATP + Dihydrolipoate <=> Dihydrolipoyl-AMP + Diphosphate (R12434). Catalysed by lipoate---protein ligase: TTHERM_00535630, TTHERM_01075670.
  Acyl-[acyl-carrier protein] + Malonyl-[acyl-carrier protein] <=> 3-Oxoacyl-[acyl-carrier protein] + CO2 + Acyl-carrier protein (R02768, EC 2.3.1.179). Catalysed by 3-oxoacyl-[acyl-carrier-protein] synthase II: TTHERM_00192050.

Other genes on the map:
  TTHERM_00295080: Rieske iron-sulfur protein, ubiquinol-cytochrome C reductase iron-sulfur subunit [K00411; EC 7.1.1.8]
  cob (TepyoMp32): apocytochrome b [K00412]
  TTHERM_00918500: cytochrome protein c1 [K00413]
  TTHERM_00052620: fatty acid desaturase [K00507; EC 1.14.19.1]
  TTHERM_00463280: fatty acid desaturase [K00507; EC 1.14.19.1]
  atp9 (TepyoMp18): ATP synthase F0 subunit 9 [K02128]
  TTHERM_000548129: peptidyl-prolyl cis-trans isomerase, cyclophilin-type family protein [K02132]
  TTHERM_00571860: ATP synthase F1, alpha subunit [K02132]
  TTHERM_00585260: ATP synthase F1, beta subunit [K02133; EC 7.1.2.2]
  TTHERM_00118610: ATP synthase F1, gamma subunit [K02136]
  TTHERM_00684790: ATP synthase F1, delta subunit [K02137]
  TTHERM_00161250: vacuolar ATP synthase subunit H [K02144]
  TTHERM_00161260: vacuolar ATP synthase subunit H [K02144]
  TTHERM_00339640: vacuolar H+-ATPase A subunit [K02145; EC 7.1.2.2]
  TTHERM_00433470: vacuolar ATP synthase [K02146]
  TTHERM_00529860: vacuolar V-type H(+)-ATPase B subunit [K02147]
  TTHERM_00105320: vacuolar ATP synthase subunit C [K02148]
  TTHERM_00821870: V-type ATPase, D subunit [K02149]
  TTHERM_00106800: vacuolar ATP synthase subunit E [K02150]
  TTHERM_00193660: vacuolar ATP synthase subunit E [K02150]
  TTHERM_00628600: vacuolar ATP synthase subunit E [K02150]
  TTHERM_00047070: V-type proton ATPase subunit F [K02151]
  TTHERM_00052460: V-type proton ATPase subunit G [K02152]
  TTHERM_00474480: ATP synthase subunit H [K02153]
  TTHERM_00266570: V-ATPase A subunit 9-2 isotype of the V0 sector [K02154]
  TTHERM_00372530: V-ATPase A subunit 9-2 isotype of the V0 sector [K02154]
  TTHERM_00463420: V-ATPase A subunit 9-2 isotype of the V0 sector [K02154]
  TTHERM_01005210: V-ATPase A subunit 9-2 isotype of the V0 sector [K02154]
  TTHERM_01014710: V-ATPase A subunit 9-2 isotype of the V0 sector [K02154]
  TTHERM_01332070: V-ATPase A subunit 9-2 isotype of the V0 sector [K02154]
  TTHERM_00112470: vacuolar type H+-ATPase proteolipid subunit [K02155]
  TTHERM_00653620: vacuolar type H+-ATPase proteolipid subunit [K02155]
  cox1 (TepyoMp39): cytochrome c oxidase subunit 1 [K02256; EC 7.1.1.9]
  TTHERM_00637410: cytochrome C oxidase assembly protein COX11 [K02258]
  TTHERM_001125183: cytochrome C oxidase copper chaperone [K02260]
  TTHERM_00243730: glucosamine-6-phosphate deaminase [K02564; EC 3.5.99.6]
  TTHERM_00191600: acetyl-coenzyme A transporter 1 [K03372; EC 2.3.1.-]
  TTHERM_01171640: acetyl-coenzyme A transporter 1 [K03372; EC 2.3.1.-]
  TTHERM_00218330: vacuolar proton-ATPase subunit C proteolipid protein [K03661]
  TTHERM_00526930: ETC complex I subunit motif protein [K03937]
  TTHERM_000129647: GRAM domain protein [K03938]
  TTHERM_00497570: zinc-finger protein [K03939]
  TTHERM_00659070: ribosomal protein L51/S25/CI-B8 domain protein [K03946]
  TTHERM_01161000: ETC complex I subunit motif protein [K03949]
  TTHERM_00557760: NAD-dependent epimerase/dehydratase family protein [K03953]
  TTHERM_00304359: acyl carrier protein [K03955]
  TTHERM_01005100: acyl carrier protein [K03955]
  TTHERM_00823820: transmembrane protein, putative [K05289]
  TTHERM_01035670: peptidase C13 family protein [K05290]
  TTHERM_000283749: GPI transamidase component Gpi16 subunit [K05292]
  TTHERM_000841311: GPI transamidase subunit PIG-U [K05293]
  TTHERM_00532800: cytochrome C domain protein [K08738]
  TTHERM_00773580: cytochrome C-like protein [K08738]
  TTHERM_00194499: NADH:ubiquinone oxidoreductase 17.2 kDa subunit [K11352]
  TTHERM_00419720: membrane bound O-acyltransferase, MBOAT protein [K25162]
  TTHERM_00760410: membrane bound O-acyltransferase, MBOAT protein [K25162]

Modules complete in this genome:
  Shikimate pathway, phosphoenolpyruvate + erythrose-4P => chorismate (M00022)
  Pyrimidine ribonucleotide biosynthesis, UMP => UDP/UTP,CDP/CTP (M00052)
  Polyamine biosynthesis, arginine => ornithine => putrescine (M00134)
  Leucine degradation, leucine => acetoacetate + acetyl-CoA (M00036)
  beta-Oxidation, acyl-CoA synthesis (M00086)
  Cysteine biosynthesis, homocysteine + serine => cysteine (M00338)
  Tyrosine degradation, tyrosine => homogentisate (M00044)
  Citrate cycle, first carbon oxidation, oxaloacetate => 2-oxoglutarate (M00010)
  Glyoxylate cycle (M00012)
  Glycolysis, core module involving three-carbon compounds (M00002)
  Gluconeogenesis, oxaloacetate => fructose-6P (M00003)
  PRPP biosynthesis, ribose-5P => PRPP (M00005)
  Glycolysis (Embden-Meyerhof pathway), glucose => pyruvate (M00001)
  Pentose phosphate pathway, non-oxidative phase, fructose-6P => ribose-5P (M00007)
  Acylglycerol degradation (M00098)
  Sphingosine degradation (M00100)
  Cytochrome bc1 complex respiratory unit (M00151)
  UDP-Glc biosynthesis, Glc => UDP-Glc (M00549)
  Glycine cleavage system (M00621)
  N-glycosylation by oligosaccharyltransferase (M00072)
  Pyruvate oxidation, pyruvate => acetyl-CoA (M00307)
  Triacylglycerol biosynthesis (M00089)
  Phosphatidylethanolamine (PE) biosynthesis, ethanolamine => PE (M00092)
  Glycogen degradation, glycogen => glucose-6P (M00855)
  UDP-GlcNAc biosynthesis, eukaryotes, Fru-6P => UDP-GlcNAc (M00892)
  Proline degradation, proline => glutamate (M00970)
  Proline metabolism (M00972)
  GDP-Man biosynthesis, Fru-6P => GDP-Man (M01000)

Related pathways:
  Glycolysis / Gluconeogenesis; Citrate cycle (TCA cycle); Pentose phosphate pathway; Pentose and glucuronate interconversions; Fructose and mannose metabolism; Galactose metabolism; Ascorbate and aldarate metabolism; Fatty acid biosynthesis; Fatty acid elongation; Fatty acid degradation; Steroid biosynthesis; Ubiquinone and other terpenoid-quinone biosynthesis; Oxidative phosphorylation; Arginine biosynthesis; Purine metabolism; Pyrimidine metabolism; Alanine, aspartate and glutamate metabolism; Glycine, serine and threonine metabolism; Cysteine and methionine metabolism; Valine, leucine and isoleucine degradation; Valine, leucine and isoleucine biosynthesis; Lysine degradation; Arginine and proline metabolism; Histidine metabolism; Tyrosine metabolism; Phenylalanine metabolism; Tryptophan metabolism; Phenylalanine, tyrosine and tryptophan biosynthesis; beta-Alanine metabolism; Phosphonate and phosphinate metabolism; Selenocompound metabolism; D-Amino acid metabolism; Glutathione metabolism; Starch and sucrose metabolism; N-Glycan biosynthesis; Other glycan degradation; Various types of N-glycan biosynthesis; Amino sugar and nucleotide sugar metabolism; Glycosaminoglycan degradation; Glycerolipid metabolism; Inositol phosphate metabolism; Glycosylphosphatidylinositol (GPI)-anchor biosynthesis; Glycerophospholipid metabolism; Ether lipid metabolism; Arachidonic acid metabolism; alpha-Linolenic acid metabolism; Sphingolipid metabolism; Glycosphingolipid biosynthesis - globo and isoglobo series; Glycosphingolipid biosynthesis - ganglio series; Pyruvate metabolism; Glyoxylate and dicarboxylate metabolism; Propanoate metabolism; Butanoate metabolism; One carbon pool by folate; Carbon fixation by Calvin cycle; Thiamine metabolism; Riboflavin metabolism; Vitamin B6 metabolism; Nicotinate and nicotinamide metabolism; Pantothenate and CoA biosynthesis; Biotin metabolism; Lipoic acid metabolism; Folate biosynthesis; Porphyrin metabolism; Terpenoid backbone biosynthesis; Nitrogen metabolism; Sulfur metabolism; Biosynthesis of various antibiotics; Biosynthesis of various plant secondary metabolites; Biosynthesis of unsaturated fatty acids
